AGORA2 Bacteroides sp D22: Galactose metabolism
Organism: Bacteroides sp D22
4 reactions and 34 genes.

reaction | equation | compartment | EC | gene rule | PMID
UTP-Glucose-1-Phosphate Uridylyltransferase | D-Glucose 1-phosphate + H+ + UTP ⇌ Diphosphate + UDPglucose | cytosol | 2.7.7.9 | - | -
UDPglucose 4-Epimerase | UDPglucose ⇌ UDP-D-galactose(2-) | cytosol | 5.1.3.2 | 585544.3.peg.1400 or 585544.3.peg.1490 or 585544.3.peg.1506 or 585544.3.peg.1645 or 585544.3.peg.2193 or 585544.3.peg.3884 or 585544.3.peg.936 | -
b-galactosidase | H2O + Lactose → D-Galactose + D-glucose | cytosol | 3.2.1.23 | 585544.3.peg.1028 or 585544.3.peg.1667 or (585544.3.peg.1711 and 585544.3.peg.2594 and 585544.3.peg.2595 and 585544.3.peg.326) or (585544.3.peg.1730 and 585544.3.peg.1731) or (585544.3.peg.1735 and 585544.3.peg.2618 and 585544.3.peg.4183) or (585544.3.peg.2162 and 585544.3.peg.2699) or 585544.3.peg.2166 or 585544.3.peg.2593 or (585544.3.peg.2847 and 585544.3.peg.414) or 585544.3.peg.286 or (585544.3.peg.2973 and 585544.3.peg.3484 and 585544.3.peg.3485) or (585544.3.peg.3045 and 585544.3.peg.3868) or 585544.3.peg.832 or 585544.3.peg.882 or 585544.3.peg.901 | -
Galactokinase | ATP + D-Galactose → ADP + D-galactopyranose 1-phosphate + H+ | cytosol | 2.7.1.6 | 585544.3.peg.4653 | -

Genes: 585544.3.peg.4653, 585544.3.peg.1028, 585544.3.peg.1667, 585544.3.peg.1711, 585544.3.peg.2594, 585544.3.peg.2595, 585544.3.peg.326, 585544.3.peg.1730, 585544.3.peg.1731, 585544.3.peg.1735, 585544.3.peg.2618, 585544.3.peg.4183, 585544.3.peg.2162, 585544.3.peg.2699, 585544.3.peg.2166, 585544.3.peg.2593, 585544.3.peg.2847, 585544.3.peg.414, 585544.3.peg.286, 585544.3.peg.2973, 585544.3.peg.3484, 585544.3.peg.3485, 585544.3.peg.3045, 585544.3.peg.3868, 585544.3.peg.832, 585544.3.peg.882, 585544.3.peg.901, 585544.3.peg.1400, 585544.3.peg.1490, 585544.3.peg.1506, 585544.3.peg.1645, 585544.3.peg.2193, 585544.3.peg.3884, 585544.3.peg.936